Pathway: Fatty acid biosynthesis - Yersinia pestis Nepal516 (biovar Antiqua)
KEGG pathway ypn00061
Organism: Yersinia pestis Nepal516 (biovar Antiqua) (Prokaryotes > Bacteria > Enterobacteria > Yersinia)
Projected from a reference pathway through KEGG orthologs, so not all of it need apply to this organism.
Class: Metabolism > Lipid metabolism

[Fatty acid biosynthesis, elongation (module M00083, complete in this genome)]
1. Acetyl-[acyl-carrier protein] + Malonyl-[acyl-carrier protein] => Acetoacetyl-[acp]. Acetyl-[acyl-carrier protein] + Malonyl-[acyl-carrier protein] <=> Acetoacetyl-[acp] + CO2 + Acyl-carrier protein (R04355, EC 2.3.1.179, 2.3.1.41). Catalysed by 3-oxoacyl-[acyl-carrier-protein] synthase I: YPN_2189, YPN_2523; 3-oxoacyl-[acyl-carrier-protein] synthase II: YPN_2028, YPN_2552.
2. Acetoacetyl-[acp] <=> (3R)-3-Hydroxybutanoyl-[acyl-carrier protein]. (3R)-3-Hydroxybutanoyl-[acyl-carrier protein] + NADP+ <=> Acetoacetyl-[acp] + NADPH + H+ (R04533, EC 1.1.1.100). Catalysed by 3-oxoacyl-[acyl-carrier protein] reductase: YPN_2030, YPN_2522.
3. (3R)-3-Hydroxybutanoyl-[acyl-carrier protein] <=> But-2-enoyl-[acyl-carrier protein]. (3R)-3-Hydroxybutanoyl-[acyl-carrier protein] <=> But-2-enoyl-[acyl-carrier protein] + H2O (R04428, EC 4.2.1.59). Catalysed by 3-hydroxyacyl-[acyl-carrier protein] dehydratase / trans-2-decenoyl-[acyl-carrier protein] isomerase: YPN_2548; 3-hydroxyacyl-[acyl-carrier-protein] dehydratase: YPN_2524, YPN_2945.
4. But-2-enoyl-[acyl-carrier protein] <=> Butyryl-[acp]. Butyryl-[acp] + NAD+ <=> But-2-enoyl-[acyl-carrier protein] + NADH + H+ (R04429, EC 1.3.1.9). Catalysed by enoyl-[acyl-carrier protein] reductase / trans-2-enoyl-CoA reductase (NAD+): YPN_3961.
5. Butyryl-[acp] + Malonyl-[acyl-carrier protein] => 3-Oxohexanoyl-[acp]. Butyryl-[acp] + Malonyl-[acyl-carrier protein] <=> 3-Oxohexanoyl-[acp] + CO2 + Acyl-carrier protein (R04952, EC 2.3.1.179, 2.3.1.41). Catalysed by 3-oxoacyl-[acyl-carrier-protein] synthase I: YPN_2189, YPN_2523; 3-oxoacyl-[acyl-carrier-protein] synthase II: YPN_2028, YPN_2552.
6. 3-Oxohexanoyl-[acp] <=> (3R)-3-Hydroxyhexanoyl-[acyl-carrier protein]. (3R)-3-Hydroxyhexanoyl-[acyl-carrier protein] + NADP+ <=> 3-Oxohexanoyl-[acp] + NADPH + H+ (R04953, EC 1.1.1.100). Catalysed by 3-oxoacyl-[acyl-carrier protein] reductase: YPN_2030, YPN_2522.
7. (3R)-3-Hydroxyhexanoyl-[acyl-carrier protein] <=> trans-Hex-2-enoyl-[acp]. (3R)-3-Hydroxyhexanoyl-[acyl-carrier protein] <=> trans-Hex-2-enoyl-[acp] + H2O (R04954, EC 4.2.1.59). Catalysed by 3-hydroxyacyl-[acyl-carrier protein] dehydratase / trans-2-decenoyl-[acyl-carrier protein] isomerase: YPN_2548; 3-hydroxyacyl-[acyl-carrier-protein] dehydratase: YPN_2524, YPN_2945.
8. trans-Hex-2-enoyl-[acp] <=> Hexanoyl-[acp]. Hexanoyl-[acp] + NAD+ <=> trans-Hex-2-enoyl-[acp] + NADH + H+ (R04955, EC 1.3.1.9). Catalysed by enoyl-[acyl-carrier protein] reductase / trans-2-enoyl-CoA reductase (NAD+): YPN_3961.
9. Hexanoyl-[acp] + Malonyl-[acyl-carrier protein] => 3-Oxooctanoyl-[acp]. Hexanoyl-[acp] + Malonyl-[acyl-carrier protein] <=> 3-Oxooctanoyl-[acp] + CO2 + Acyl-carrier protein (R04957, EC 2.3.1.179, 2.3.1.41). Catalysed by 3-oxoacyl-[acyl-carrier-protein] synthase I: YPN_2189, YPN_2523; 3-oxoacyl-[acyl-carrier-protein] synthase II: YPN_2028, YPN_2552.
10. 3-Oxooctanoyl-[acp] <=> (3R)-3-Hydroxyoctanoyl-[acyl-carrier protein]. (3R)-3-Hydroxyoctanoyl-[acyl-carrier protein] + NADP+ <=> 3-Oxooctanoyl-[acp] + NADPH + H+ (R04536, EC 1.1.1.100). Catalysed by 3-oxoacyl-[acyl-carrier protein] reductase: YPN_2030, YPN_2522.
11. (3R)-3-Hydroxyoctanoyl-[acyl-carrier protein] <=> trans-Oct-2-enoyl-[acp]. (3R)-3-Hydroxyoctanoyl-[acyl-carrier protein] <=> trans-Oct-2-enoyl-[acp] + H2O (R04537, EC 4.2.1.59). Catalysed by 3-hydroxyacyl-[acyl-carrier protein] dehydratase / trans-2-decenoyl-[acyl-carrier protein] isomerase: YPN_2548; 3-hydroxyacyl-[acyl-carrier-protein] dehydratase: YPN_2524, YPN_2945.
12. trans-Oct-2-enoyl-[acp] <=> Octanoyl-[acp]. Octanoyl-[acp] + NAD+ <=> trans-Oct-2-enoyl-[acp] + NADH + H+ (R04958, EC 1.3.1.9). Catalysed by enoyl-[acyl-carrier protein] reductase / trans-2-enoyl-CoA reductase (NAD+): YPN_3961.
13. Octanoyl-[acp] + Malonyl-[acyl-carrier protein] => 3-Oxodecanoyl-[acp]. Octanoyl-[acp] + Malonyl-[acyl-carrier protein] <=> 3-Oxodecanoyl-[acp] + CO2 + Acyl-carrier protein (R04960, EC 2.3.1.179, 2.3.1.41). Catalysed by 3-oxoacyl-[acyl-carrier-protein] synthase I: YPN_2189, YPN_2523; 3-oxoacyl-[acyl-carrier-protein] synthase II: YPN_2028, YPN_2552.
14. 3-Oxodecanoyl-[acp] <=> (3R)-3-Hydroxydecanoyl-[acyl-carrier protein]. (3R)-3-Hydroxydecanoyl-[acyl-carrier protein] + NADP+ <=> 3-Oxodecanoyl-[acp] + NADPH (R04534, EC 1.1.1.100). Catalysed by 3-oxoacyl-[acyl-carrier protein] reductase: YPN_2030, YPN_2522.
15. (3R)-3-Hydroxydecanoyl-[acyl-carrier protein] <=> trans-Dec-2-enoyl-[acp]. (3R)-3-Hydroxydecanoyl-[acyl-carrier protein] <=> trans-Dec-2-enoyl-[acp] + H2O (R04535, EC 4.2.1.59). Catalysed by 3-hydroxyacyl-[acyl-carrier protein] dehydratase / trans-2-decenoyl-[acyl-carrier protein] isomerase: YPN_2548; 3-hydroxyacyl-[acyl-carrier-protein] dehydratase: YPN_2524, YPN_2945.
16. trans-Dec-2-enoyl-[acp] <=> Decanoyl-[acp]. Decanoyl-[acp] + NAD+ <=> trans-Dec-2-enoyl-[acp] + NADH + H+ (R04961, EC 1.3.1.9). Catalysed by enoyl-[acyl-carrier protein] reductase / trans-2-enoyl-CoA reductase (NAD+): YPN_3961.
17. Decanoyl-[acp] + Malonyl-[acyl-carrier protein] => 3-Oxododecanoyl-[acp]. Decanoyl-[acp] + Malonyl-[acyl-carrier protein] <=> 3-Oxododecanoyl-[acp] + CO2 + Acyl-carrier protein (R04963, EC 2.3.1.179, 2.3.1.41). Catalysed by 3-oxoacyl-[acyl-carrier-protein] synthase I: YPN_2189, YPN_2523; 3-oxoacyl-[acyl-carrier-protein] synthase II: YPN_2028, YPN_2552.
18. 3-Oxododecanoyl-[acp] <=> (3R)-3-Hydroxydodecanoyl-[acyl-carrier protein]. (3R)-3-Hydroxydodecanoyl-[acyl-carrier protein] + NADP+ <=> 3-Oxododecanoyl-[acp] + NADPH + H+ (R04964, EC 1.1.1.100). Catalysed by 3-oxoacyl-[acyl-carrier protein] reductase: YPN_2030, YPN_2522.
19. (3R)-3-Hydroxydodecanoyl-[acyl-carrier protein] <=> trans-Dodec-2-enoyl-[acp]. (3R)-3-Hydroxydodecanoyl-[acyl-carrier protein] <=> trans-Dodec-2-enoyl-[acp] + H2O (R04965, EC 4.2.1.59). Catalysed by 3-hydroxyacyl-[acyl-carrier protein] dehydratase / trans-2-decenoyl-[acyl-carrier protein] isomerase: YPN_2548; 3-hydroxyacyl-[acyl-carrier-protein] dehydratase: YPN_2524, YPN_2945.
20. trans-Dodec-2-enoyl-[acp] <=> Dodecanoyl-[acyl-carrier protein]. Dodecanoyl-[acyl-carrier protein] + NAD+ <=> trans-Dodec-2-enoyl-[acp] + NADH + H+ (R04724, EC 1.3.1.9). Catalysed by enoyl-[acyl-carrier protein] reductase / trans-2-enoyl-CoA reductase (NAD+): YPN_3961.
21. Dodecanoyl-[acyl-carrier protein] + Malonyl-[acyl-carrier protein] => 3-Oxotetradecanoyl-[acp]. Dodecanoyl-[acyl-carrier protein] + Malonyl-[acyl-carrier protein] <=> 3-Oxotetradecanoyl-[acp] + CO2 + Acyl-carrier protein (R04726, EC 2.3.1.179, 2.3.1.41). Catalysed by 3-oxoacyl-[acyl-carrier-protein] synthase I: YPN_2189, YPN_2523; 3-oxoacyl-[acyl-carrier-protein] synthase II: YPN_2028, YPN_2552.
22. 3-Oxotetradecanoyl-[acp] <=> (3R)-3-Hydroxytetradecanoyl-[acyl-carrier protein]. (3R)-3-Hydroxytetradecanoyl-[acyl-carrier protein] + NADP+ <=> 3-Oxotetradecanoyl-[acp] + NADPH + H+ (R04566, EC 1.1.1.100). Catalysed by 3-oxoacyl-[acyl-carrier protein] reductase: YPN_2030, YPN_2522.
23. (3R)-3-Hydroxytetradecanoyl-[acyl-carrier protein] <=> trans-Tetradec-2-enoyl-[acp]. (3R)-3-Hydroxytetradecanoyl-[acyl-carrier protein] <=> trans-Tetradec-2-enoyl-[acp] + H2O (R04568, EC 4.2.1.59). Catalysed by 3-hydroxyacyl-[acyl-carrier protein] dehydratase / trans-2-decenoyl-[acyl-carrier protein] isomerase: YPN_2548; 3-hydroxyacyl-[acyl-carrier-protein] dehydratase: YPN_2524, YPN_2945.
24. trans-Tetradec-2-enoyl-[acp] <=> Tetradecanoyl-[acp]. Tetradecanoyl-[acp] + NAD+ <=> trans-Tetradec-2-enoyl-[acp] + NADH + H+ (R04966, EC 1.3.1.9). Catalysed by enoyl-[acyl-carrier protein] reductase / trans-2-enoyl-CoA reductase (NAD+): YPN_3961.
25. Tetradecanoyl-[acp] + Malonyl-[acyl-carrier protein] => 3-Oxohexadecanoyl-[acp]. Tetradecanoyl-[acp] + Malonyl-[acyl-carrier protein] <=> 3-Oxohexadecanoyl-[acp] + CO2 + Acyl-carrier protein (R04968, EC 2.3.1.179, 2.3.1.41). Catalysed by 3-oxoacyl-[acyl-carrier-protein] synthase I: YPN_2189, YPN_2523; 3-oxoacyl-[acyl-carrier-protein] synthase II: YPN_2028, YPN_2552.
26. 3-Oxohexadecanoyl-[acp] <=> (3R)-3-Hydroxypalmitoyl-[acyl-carrier protein]. (3R)-3-Hydroxypalmitoyl-[acyl-carrier protein] + NADP+ <=> 3-Oxohexadecanoyl-[acp] + NADPH + H+ (R04543, EC 1.1.1.100). Catalysed by 3-oxoacyl-[acyl-carrier protein] reductase: YPN_2030, YPN_2522.
27. (3R)-3-Hydroxypalmitoyl-[acyl-carrier protein] <=> trans-Hexadec-2-enoyl-[acp]. (3R)-3-Hydroxypalmitoyl-[acyl-carrier protein] <=> trans-Hexadec-2-enoyl-[acp] + H2O (R04544, EC 4.2.1.59). Catalysed by 3-hydroxyacyl-[acyl-carrier protein] dehydratase / trans-2-decenoyl-[acyl-carrier protein] isomerase: YPN_2548; 3-hydroxyacyl-[acyl-carrier-protein] dehydratase: YPN_2524, YPN_2945.
28. trans-Hexadec-2-enoyl-[acp] <=> Hexadecanoyl-[acp]. Hexadecanoyl-[acp] + NAD+ <=> trans-Hexadec-2-enoyl-[acp] + NADH + H+ (R04969, EC 1.3.1.9). Catalysed by enoyl-[acyl-carrier protein] reductase / trans-2-enoyl-CoA reductase (NAD+): YPN_3961.

[Fatty acid biosynthesis, initiation (module M00082, complete in this genome)]
1. Acetyl-CoA <=> Malonyl-CoA. ATP + Acetyl-CoA + HCO3- <=> ADP + Orthophosphate + Malonyl-CoA (R00742, EC 6.4.1.2). Catalysed by acetyl-CoA carboxylase, biotin carboxylase subunit: YPN_3513; acetyl-CoA carboxylase carboxyl transferase subunit alpha: YPN_2940; acetyl-CoA carboxylase carboxyl transferase subunit beta: YPN_2179; acetyl-CoA carboxylase biotin carboxyl carrier protein: YPN_3512.
2. Malonyl-CoA => Malonyl-[acyl-carrier protein]. Malonyl-CoA + Acyl-carrier protein <=> CoA + Malonyl-[acyl-carrier protein] (R01626, EC 2.3.1.39). Catalysed by [acyl-carrier-protein] S-malonyltransferase: YPN_2031, YPN_2515.
3. From the substrate of step 1: Acetyl-CoA => Acetyl-[acyl-carrier protein]. Reaction R01624. No gene is listed for this step.
4. Acetyl-[acyl-carrier protein] + Malonyl-[acyl-carrier protein] => Acetoacetyl-[acp]. Reaction R04355 (YPN_2189, YPN_2523, YPN_2028, YPN_2552), as in step 1 of module M00083.
  Alternative to steps 3-4: Acetyl-CoA + Malonyl-[acyl-carrier protein] => Acetoacetyl-[acp]. Acetyl-CoA + Malonyl-[acyl-carrier protein] <=> Acetoacetyl-[acp] + CoA + CO2 (R10707, EC 2.3.1.180). Catalysed by 3-oxoacyl-[acyl-carrier-protein] synthase III: YPN_1457, YPN_1458, YPN_2032.

[Further reactions]
  Hexadecanoic acid => Palmitoyl-CoA. ATP + Hexadecanoic acid + CoA <=> AMP + Palmitoyl-CoA + Diphosphate (R01280, EC 6.2.1.3). Catalysed by long-chain-fatty-acid---CoA ligase: YPN_0406, YPN_1551.
  Acyl-[acyl-carrier protein] + Malonyl-[acyl-carrier protein] => 3-Oxoacyl-[acyl-carrier protein]. Acyl-[acyl-carrier protein] + Malonyl-[acyl-carrier protein] <=> 3-Oxoacyl-[acyl-carrier protein] + CO2 + Acyl-carrier protein (R02768, EC 2.3.1.179, 2.3.1.41). Catalysed by 3-oxoacyl-[acyl-carrier-protein] synthase I: YPN_2189, YPN_2523; 3-oxoacyl-[acyl-carrier-protein] synthase II: YPN_2028, YPN_2552.
  3-Oxoacyl-[acyl-carrier protein] <=> (3R)-3-Hydroxyacyl-[acyl-carrier protein]. (3R)-3-Hydroxyacyl-[acyl-carrier protein] + NADP+ <=> 3-Oxoacyl-[acyl-carrier protein] + NADPH + H+ (R02767, EC 1.1.1.100). Catalysed by 3-oxoacyl-[acyl-carrier protein] reductase: YPN_2030, YPN_2522.
  (3R)-3-Hydroxyacyl-[acyl-carrier protein] <=> trans-2,3-Dehydroacyl-[acyl-carrier protein]. (3R)-3-Hydroxyacyl-[acyl-carrier protein] <=> trans-2,3-Dehydroacyl-[acyl-carrier protein] + H2O (R10208, EC 4.2.1.59). Catalysed by 3-hydroxyacyl-[acyl-carrier protein] dehydratase / trans-2-decenoyl-[acyl-carrier protein] isomerase: YPN_2548; 3-hydroxyacyl-[acyl-carrier-protein] dehydratase: YPN_2524, YPN_2945.
  trans-2,3-Dehydroacyl-[acyl-carrier protein] <=> Acyl-[acyl-carrier protein]. Acyl-[acyl-carrier protein] + NAD+ <=> trans-2,3-Dehydroacyl-[acyl-carrier protein] + NADH + H+ (R01403, EC 1.3.1.9). Catalysed by enoyl-[acyl-carrier protein] reductase / trans-2-enoyl-CoA reductase (NAD+): YPN_3961.
  Hexadecanoyl-[acp] + Malonyl-[acyl-carrier protein] => 3-Oxostearoyl-[acp]. Hexadecanoyl-[acp] + Malonyl-[acyl-carrier protein] <=> 3-Oxostearoyl-[acp] + Acyl-carrier protein + CO2 (R07762, EC 2.3.1.179, 2.3.1.41). Catalysed by 3-oxoacyl-[acyl-carrier-protein] synthase I: YPN_2189, YPN_2523; 3-oxoacyl-[acyl-carrier-protein] synthase II: YPN_2028, YPN_2552.
  3-Oxostearoyl-[acp] <=> (3R)-3-Hydroxyoctadecanoyl-[acyl-carrier protein]. 3-Oxostearoyl-[acp] + NADPH + H+ <=> (3R)-3-Hydroxyoctadecanoyl-[acyl-carrier protein] + NADP+ (R07763, EC 1.1.1.100). Catalysed by 3-oxoacyl-[acyl-carrier protein] reductase: YPN_2030, YPN_2522.
  (3R)-3-Hydroxyoctadecanoyl-[acyl-carrier protein] <=> (2E)-Octadecenoyl-[acp]. (3R)-3-Hydroxyoctadecanoyl-[acyl-carrier protein] <=> (2E)-Octadecenoyl-[acp] + H2O (R07764, EC 2.3.1.-, 4.2.1.-). Catalysed by 3-hydroxyacyl-[acyl-carrier-protein] dehydratase: YPN_2524, YPN_2945.
  trans-Dec-2-enoyl-[acp] <=> cis-Dec-3-enoyl-[acp] (R07639, EC 5.3.3.14). Catalysed by 3-hydroxyacyl-[acyl-carrier protein] dehydratase / trans-2-decenoyl-[acyl-carrier protein] isomerase: YPN_2548.
  Long-chain fatty acid => Long-chain acyl-CoA. ATP + Long-chain fatty acid + CoA <=> AMP + Diphosphate + Long-chain acyl-CoA (R00390, EC 6.2.1.3). Catalysed by long-chain-fatty-acid---CoA ligase: YPN_0406, YPN_1551.

[Other genes on the map]
  YPN_2029: acyl carrier protein [K02078]

[Modules complete in this genome]
  beta-Oxidation, acyl-CoA synthesis (M00086)
  Fatty acid biosynthesis, initiation (M00082)
  Fatty acid biosynthesis, elongation (M00083)
